One subsystem of E. coli iJR904 (bioasp/meneco-pp), a genome-scale metabolic model of an organism or community that the file does not name: 6 reactions.
The model file names no subsystems; reactions are grouped by the subsystem or pathway that their identifiers have in BiGG, VMH, KEGG or MetaCyc, so a group may be only a fragment of its pathway.

1. Adenylyl-sulfate kinase, EC 2.7.1.25
   Adenosine 5'-phosphosulfate + ATP C10H12N5O13P3 → ADP C10H12N5O10P2 + H+ + 3'-Phosphoadenylyl sulfate  (cytosol)

2. Alanyl aminopeptidase (cys-gly), EC 3.4.11.1, 3.4.11.2, 3.4.11.23
   Cys Gly C5H10N2O3S + H2O → cys-L + Glycine  (cytosol)

3. Cysteine Desulfhydrase, EC 4.4.1.1, 4.4.1.28, 4.4.1.8
   cys-L + H2O → Pyruvate + Hydrogen sulfide + Ammonium  (cytosol)

4. 3',5'-bisphosphate nucleotidase, EC 3.1.3.7, 3.1.3.97
   H2O + Adenosine 3',5'-bisphosphate → Phosphate + AMP C10H12N5O7P  (cytosol)

5. L-cysteine sulfinic acid desulfurase, EC 4.1.1.12, 4.4.1.1
   3-Sulfino-L-alanine + 2 H+ → ala-L + Sulfur dioxide  (cytosol)

6. Serine O-acetyltransferase, EC 2.3.1.30
   Acetyl-CoA + ser-L ⇌ O-Acetyl-L-serine + CoA  (cytosol)

Subsystem: Cysteine Metabolism